SRR9274662.asm1 (Gibbons-Lab/2021_microbiome_course_data): Iron uptake and metabolism
Organism: an organism or community that the file does not name
8 reactions and 4 genes.
The model file names no subsystems; reactions are grouped by the subsystem or pathway that their identifiers have in BiGG, VMH, KEGG or MetaCyc, so a group may be only a fragment of its pathway.

1. Carboxymycobactin secretion  to periplasm (CMCBTFtpp)
   Carboxymycobactin T (R=8 carbon, final carbon is carboxyl group) [cytosol] + H+ [periplasm] -> Carboxymycobactin T (R=8 carbon, final carbon is carboxyl group) [periplasm] + H+ [cytosol]

2. Carboxymycobactin secretion  to extracellular (CMCBTFtex)
   Carboxymycobactin T (R=8 carbon, final carbon is carboxyl group) [periplasm] + H+ [periplasm] -> Carboxymycobactin T (R=8 carbon, final carbon is carboxyl group) [extracellular space] + H+ [cytosol]

3. Iron transport from ferric dicitrate via ABC system  periplasm (FE3DCIT2abcpp)
   ATP [cytosol] + Fe(III)dicitrate [periplasm] + H2O [cytosol] -> ADP [cytosol] + Fe(III)dicitrate [cytosol] + H+ [cytosol] + Phosphate [cytosol]
   Genes: k141_33_35 and k141_64_16

4. Ferric dicitrate chelation (FE3DCITCH)
   2 Citrate + Iron (Fe3+) <-> Fe(III)dicitrate  (cytosol)
   Genes: none (spontaneous)

5. Ferrypioverdine  Pputida specific  Ton dependent transport (FE3PYOVD2tonex)
   Ferrypyoverdine P putida KT2440 specific [extracellular space] + H+ [periplasm] -> Ferrypyoverdine P putida KT2440 specific [periplasm] + H+ [cytosol]

6. Ferrypyoverdine  dissociation reduction  Pputida specific (FE3PYOVDDR2)
   2 Ferrypyoverdine P putida KT2440 specific + Reduced pyrroloquinoline-quinone <-> 2 Fe2+ + 2 H+ + Pyrroloquinoline-quinone + 2 Pyoverdine P putida specific  (periplasm)

7. Pyoverdine export system (PYOVD2tex)
   ATP [cytosol] + H2O [cytosol] + Pyoverdine P putida specific [periplasm] -> ADP [cytosol] + H+ [cytosol] + Phosphate [cytosol] + Pyoverdine P putida specific [extracellular space]
   Genes: k141_59_3 and k141_90_270

8. Ferripyoverdine complex formation  P putida KT2440 specific (FE3PYOVDL2)
   Iron (Fe3+) + Pyoverdine P putida specific <-> Ferrypyoverdine P putida KT2440 specific  (extracellular space)
   Genes: none (spontaneous)

Genes: k141_33_35, k141_64_16, k141_59_3, k141_90_270